Pathway: Microbial metabolism in diverse environments - Epilithonimonas vandammei
KEGG pathway eva01120
Organism: Epilithonimonas vandammei (Prokaryotes > Bacteria > Bacteroidota > Epilithonimonas)
The steps and any description are KEGG's general ones. This genome's genes are matched to them by orthology.
Only part of this genome's gene assignments is listed here.
Class: Pathway map

Pentose phosphate pathway, non-oxidative phase, fructose-6P => ribose-5P (module M00007, complete in this genome)
Step 1: D-Fructose 6-phosphate + D-Glyceraldehyde 3-phosphate <=> D-Erythrose 4-phosphate + D-Xylulose 5-phosphate (R01067, EC 2.2.1.1). Catalysed by transketolase: EIB75_04625.
Step 2: D-Erythrose 4-phosphate + D-Fructose 6-phosphate <=> Sedoheptulose 7-phosphate + D-Glyceraldehyde 3-phosphate. Sedoheptulose 7-phosphate + D-Glyceraldehyde 3-phosphate <=> D-Erythrose 4-phosphate + D-Fructose 6-phosphate (R08575, EC 2.2.1.2). Catalysed by transaldolase: fsa (EIB75_07130).
Step 3: Sedoheptulose 7-phosphate + D-Glyceraldehyde 3-phosphate <=> D-Ribose 5-phosphate + D-Xylulose 5-phosphate (R01641, EC 2.2.1.1). Catalysed by transketolase: EIB75_04625.
Step 4: D-Xylulose 5-phosphate <=> D-Ribulose 5-phosphate. Reaction R01529.
Step 5: D-Ribulose 5-phosphate <=> D-Ribose 5-phosphate. D-Ribose 5-phosphate <=> D-Ribulose 5-phosphate (R01056, EC 5.3.1.6). Catalysed by ribose 5-phosphate isomerase B: rpiB (EIB75_10915).

Pentose phosphate pathway (Pentose phosphate cycle) (module M00004, partly present)
Step 1: beta-D-Glucose 6-phosphate <=> D-Glucono-1,5-lactone 6-phosphate. Reaction R02736 or R10907.
Step 2: D-Glucono-1,5-lactone 6-phosphate <=> 6-Phospho-D-gluconate. Reaction R02035.
Step 3: 6-Phospho-D-gluconate <=> D-Ribulose 5-phosphate. Reaction R01528 or R10221.
Step 4: D-Ribulose 5-phosphate <=> D-Xylulose 5-phosphate. Reaction R01529.
Step 5: From the product of step 3: D-Ribulose 5-phosphate <=> D-Ribose 5-phosphate. Reaction R01056 (rpiB), as in step 5 of module M00007.
Step 6: D-Ribose 5-phosphate + D-Xylulose 5-phosphate <=> Sedoheptulose 7-phosphate + D-Glyceraldehyde 3-phosphate. Reaction R01641 (EIB75_04625), as in step 3 of module M00007.
Step 7: Sedoheptulose 7-phosphate + D-Glyceraldehyde 3-phosphate <=> D-Erythrose 4-phosphate + D-Fructose 6-phosphate. Reaction R08575 (fsa), as in step 2 of module M00007.
Step 8: D-Erythrose 4-phosphate + D-Xylulose 5-phosphate <=> D-Fructose 6-phosphate + D-Glyceraldehyde 3-phosphate. Reaction R01067 (EIB75_04625), as in step 1 of module M00007.
Step 9: D-Fructose 6-phosphate <=> alpha-D-Glucose 6-phosphate. alpha-D-Glucose 6-phosphate <=> D-Fructose 6-phosphate (R13199, EC 5.3.1.9). Catalysed by glucose-6-phosphate isomerase: EIB75_01075.
Step 10: alpha-D-Glucose 6-phosphate <=> beta-D-Glucose 6-phosphate (R02739, EC 5.3.1.9). Catalysed by glucose-6-phosphate isomerase: EIB75_01075.

Further reactions
Acetyl-CoA <=> Malonyl-CoA. ATP + Acetyl-CoA + HCO3- <=> ADP + Orthophosphate + Malonyl-CoA (R00742, EC 6.4.1.2). Catalysed by acetyl-CoA carboxylase, biotin carboxylase subunit: accC (EIB75_13405); acetyl-CoA carboxylase carboxyl transferase subunit beta: accD (EIB75_11225); acetyl-CoA carboxylase biotin carboxyl carrier protein: accB (EIB75_13415).
(S)-Methylmalonyl-CoA <=> (R)-Methylmalonyl-CoA. (R)-Methylmalonyl-CoA <=> (S)-Methylmalonyl-CoA (R02765, EC 5.1.99.1). Catalysed by methylmalonyl-CoA/ethylmalonyl-CoA epimerase: mce (EIB75_08230).
Succinate <=> Fumarate. Quinone + Succinate <=> Hydroquinone + Fumarate (R02164, EC 1.3.5.1). Catalysed by succinate dehydrogenase flavoprotein subunit: EIB75_13805.
Fumarate <=> (S)-Malate. (S)-Malate <=> Fumarate + H2O (R01082, EC 4.2.1.2). Catalysed by fumarate hydratase, class II: fumC (EIB75_11325).
Succinate <=> Succinyl-CoA. ATP + Succinate + CoA <=> ADP + Orthophosphate + Succinyl-CoA (R00405, EC 6.2.1.5). Catalysed by succinyl-CoA synthetase alpha subunit: sucD (EIB75_04300).
(2S)-Ethylmalonyl-CoA <=> (2R)-Ethylmalonyl-CoA (R09979, EC 5.1.99.1). Catalysed by methylmalonyl-CoA/ethylmalonyl-CoA epimerase: mce.
Oxaloacetate + Acetyl-CoA <=> Citrate. Citrate + CoA <=> Acetyl-CoA + H2O + Oxaloacetate (R00351, EC 2.3.3.1). Catalysed by citrate synthase: EIB75_12005.
3-Phospho-D-glyceroyl phosphate <=> D-Glyceraldehyde 3-phosphate. D-Glyceraldehyde 3-phosphate + Orthophosphate + NAD+ <=> 3-Phospho-D-glyceroyl phosphate + NADH + H+ (R01061, EC 1.2.1.12). Catalysed by glyceraldehyde 3-phosphate dehydrogenase (phosphorylating): gap (EIB75_05610).
Phenylacetyl-CoA <=> 2-(1,2-Epoxy-1,2-dihydrophenyl)acetyl-CoA. Phenylacetyl-CoA + Oxygen + NADPH + H+ <=> 2-(1,2-Epoxy-1,2-dihydrophenyl)acetyl-CoA + H2O + NADP+ (R09838, EC 1.14.13.149). Catalysed by ring-1,2-phenylacetyl-CoA epoxidase subunit PaaB: EIB75_12630; ring-1,2-phenylacetyl-CoA epoxidase subunit PaaC: paaI (EIB75_12635); ring-1,2-phenylacetyl-CoA epoxidase subunit PaaD: paaJ (EIB75_12640).
2-(1,2-Epoxy-1,2-dihydrophenyl)acetyl-CoA <=> 2-Oxepin-2(3H)-ylideneacetyl-CoA (R09837, EC 5.3.3.18). Catalysed by 2-(1,2-epoxy-1,2-dihydrophenyl)acetyl-CoA isomerase: EIB75_03460.
2-Oxepin-2(3H)-ylideneacetyl-CoA <=> 3-Oxo-5,6-dehydrosuberyl-CoA semialdehyde. 2-Oxepin-2(3H)-ylideneacetyl-CoA + H2O <=> 3-Oxo-5,6-dehydrosuberyl-CoA semialdehyde (R09836, EC 3.3.2.12). Catalysed by oxepin-CoA hydrolase / 3-oxo-5,6-dehydrosuberyl-CoA semialdehyde dehydrogenase: paaZ (EIB75_12665).
3-Oxo-5,6-dehydrosuberyl-CoA semialdehyde <=> 3-Oxo-5,6-dehydrosuberyl-CoA. 3-Oxo-5,6-dehydrosuberyl-CoA semialdehyde + NADP+ + H2O <=> 3-Oxo-5,6-dehydrosuberyl-CoA + NADPH + H+ (R09820, EC 1.2.1.91). Catalysed by oxepin-CoA hydrolase / 3-oxo-5,6-dehydrosuberyl-CoA semialdehyde dehydrogenase: paaZ.
3-Oxo-5,6-dehydrosuberyl-CoA <=> 5-Carboxy-2-pentenoyl-CoA. 3-Oxo-5,6-dehydrosuberyl-CoA + CoA <=> 5-Carboxy-2-pentenoyl-CoA + Acetyl-CoA (R09839, EC 2.3.1.223). Catalysed by 2-(1,2-epoxy-1,2-dihydrophenyl)acetyl-CoA isomerase: EIB75_03460.
(3S)-3-Hydroxyadipyl-CoA <=> 3-Oxoadipyl-CoA. (3S)-3-Hydroxyadipyl-CoA + NAD+ <=> 3-Oxoadipyl-CoA + NADH + H+ (R06941, EC 1.1.1.157). Catalysed by 3-hydroxybutyryl-CoA dehydrogenase: EIB75_12645, EIB75_15030.
3-Oxoadipyl-CoA <=> Succinyl-CoA. Succinyl-CoA + Acetyl-CoA <=> CoA + 3-Oxoadipyl-CoA (R00829, EC 2.3.1.174). Catalysed by 3-oxoadipyl-CoA thiolase: pcaF (EIB75_12655).
Acetate <=> Acetyl-CoA. ATP + Acetate + CoA <=> AMP + Diphosphate + Acetyl-CoA (R00235, EC 6.2.1.1). Catalysed by acetyl-CoA synthetase: acs (EIB75_15710).
5,10-Methylenetetrahydrofolate <=> 5-Methyltetrahydrofolate. 5-Methyltetrahydrofolate + NAD+ <=> 5,10-Methylenetetrahydrofolate + NADH + H+ (R07168, EC 1.5.1.54). Catalysed by methylenetetrahydrofolate reductase (NADH): metF (EIB75_11930).
D-Fructose 6-phosphate <=> D-Fructose 1,6-bisphosphate. ATP + D-Fructose 6-phosphate <=> ADP + D-Fructose 1,6-bisphosphate (R00756, EC 2.7.1.11). Catalysed by 6-phosphofructokinase 1: pfkA (EIB75_05615).
Oxaloacetate <=> Phosphoenolpyruvate. ATP + Oxaloacetate <=> ADP + Phosphoenolpyruvate + CO2 (R00341, EC 4.1.1.49). Catalysed by phosphoenolpyruvate carboxykinase (ATP): pckA (EIB75_11765).
Sulfate <=> Adenylyl sulfate. ATP + Sulfate <=> Diphosphate + Adenylyl sulfate (R00529, EC 2.7.7.4). Catalysed by sulfate adenylyltransferase subunit 2: cysD (EIB75_14590).
3'-Phosphoadenylyl sulfate <=> Sulfite. Thioredoxin + 3'-Phosphoadenylyl sulfate <=> Thioredoxin disulfide + Sulfite + Adenosine 3',5'-bisphosphate (R02021, EC 1.8.4.8). Catalysed by phosphoadenosine phosphosulfate reductase: EIB75_14585.
Nitrite <=> Nitric oxide. Nitric oxide + H2O + Ferricytochrome c <=> Nitrite + Ferrocytochrome c + H+ (R00783, EC 1.7.2.1). Catalysed by nitrite reductase (NO-forming): nirK (EIB75_06690).
Nitrite <=> Nitric oxide. Nitric oxide + H2O + Oxidized azurin <=> Nitrite + Reduced azurin + H+ (R00785, EC 1.7.2.1). Catalysed by nitrite reductase (NO-forming): nirK.
(S)-Malate <=> Oxaloacetate. (S)-Malate + Quinone <=> Oxaloacetate + Hydroquinone (R00361, EC 1.1.5.4). Catalysed by malate dehydrogenase (quinone): mqo (EIB75_13555).
Acetaldehyde <=> Acetate. Acetaldehyde + NADP+ + H2O <=> Acetate + NADPH + H+ (R00711, EC 1.2.1.-). Catalysed by aldehyde dehydrogenase: EIB75_14405.
Fumarate + Acetoacetate <=> 4-Fumarylacetoacetate. Acetoacetate + Fumarate <=> 4-Fumarylacetoacetate + H2O (R01364, EC 3.7.1.2). Catalysed by fumarylacetoacetase: fahA (EIB75_14045).
(S)-Malate <=> Glyoxylate. (S)-Malate + CoA <=> Acetyl-CoA + H2O + Glyoxylate (R00472, EC 2.3.3.9). Catalysed by malate synthase: aceB (EIB75_15340).
Pyruvate <=> Phosphoenolpyruvate. ATP + Pyruvate <=> ADP + Phosphoenolpyruvate (R00200, EC 2.7.1.40). Catalysed by pyruvate kinase: pyk (EIB75_04315).
Pyruvate <=> Acetyl-CoA. Pyruvate + CoA + NAD+ <=> Acetyl-CoA + CO2 + NADH + H+ (R00209, EC 1.2.1.104). Catalysed by pyruvate dehydrogenase E1 component subunit alpha: pdhA (EIB75_06275); pyruvate dehydrogenase E1 component subunit beta: EIB75_14705; dihydrolipoyl dehydrogenase: lpdA (EIB75_05385), lpdA (EIB75_07340).
(S)-3-Hydroxybutanoyl-CoA <=> Acetoacetyl-CoA. (S)-3-Hydroxybutanoyl-CoA + NADP+ <=> Acetoacetyl-CoA + NADPH + H+ (R01976, EC 1.1.1.157). Catalysed by 3-hydroxybutyryl-CoA dehydrogenase: EIB75_12645, EIB75_15030.
2-Oxoglutarate <=> Succinyl-CoA. 2-Oxoglutarate + CoA + NAD+ <=> Succinyl-CoA + CO2 + NADH + H+ (R08549, EC 1.2.1.105). Catalysed by 2-oxoglutarate dehydrogenase E1 component: EIB75_07065; dihydrolipoyl dehydrogenase: lpdA; 2-oxoglutarate dehydrogenase E2 component (dihydrolipoamide succinyltransferase): odhB (EIB75_07070).
L-Glutamyl-tRNA(Glu) <=> (S)-4-Amino-5-oxopentanoate. L-Glutamyl-tRNA(Glu) + NADPH + H+ <=> (S)-4-Amino-5-oxopentanoate + tRNA(Glu) + NADP+ (R04109, EC 1.2.1.70). Catalysed by glutamyl-tRNA reductase: hemA (EIB75_01965).
(S)-4-Amino-5-oxopentanoate <=> 5-Aminolevulinate. 5-Aminolevulinate <=> (S)-4-Amino-5-oxopentanoate (R02272, EC 5.4.3.8). Catalysed by glutamate-1-semialdehyde 2,1-aminomutase: hemL (EIB75_04645).
5-Aminolevulinate <=> Porphobilinogen. 2 5-Aminolevulinate <=> Porphobilinogen + 2 H2O (R00036, EC 4.2.1.24). Catalysed by porphobilinogen synthase: hemB (EIB75_14895).
Isocitrate <=> Glyoxylate. Isocitrate <=> Succinate + Glyoxylate (R00479, EC 4.1.3.1). Catalysed by isocitrate/methylisocitrate lyase: aceA (EIB75_15345).
2-Phospho-D-glycerate <=> 3-Phospho-D-glycerate (R01518, EC 5.4.2.12). Catalysed by 2,3-bisphosphoglycerate-independent phosphoglycerate mutase: EIB75_04035.
alpha-D-Glucose 6-phosphate <=> beta-D-Fructose 6-phosphate (R02740, EC 5.3.1.9). Catalysed by glucose-6-phosphate isomerase: EIB75_01075.
Homogentisate <=> 4-Maleylacetoacetate. Homogentisate + Oxygen <=> 4-Maleylacetoacetate (R02519, EC 1.13.11.5). Catalysed by homogentisate 1,2-dioxygenase: EIB75_14070.
L-Aspartate 4-semialdehyde <=> (2S,4S)-4-Hydroxy-2,3,4,5-tetrahydrodipicolinate. L-Aspartate 4-semialdehyde + Pyruvate <=> (2S,4S)-4-Hydroxy-2,3,4,5-tetrahydrodipicolinate + H2O (R10147, EC 4.3.3.7). Catalysed by 4-hydroxy-tetrahydrodipicolinate synthase: EIB75_13565.
Thiosulfate <=> Sulfite. Thiosulfate + Cyanide ion <=> Sulfite + Thiocyanate (R01931, EC 2.8.1.1). Catalysed by thiosulfate sulfurtransferase: EIB75_07165.
Ethanol <=> Acetaldehyde. Ethanol + NAD+ <=> Acetaldehyde + NADH + H+ (R00754, EC 1.1.1.1). Catalysed by alcohol dehydrogenase, propanol-preferring: adhP (EIB75_14410).
beta-D-Glucose <=> D-Glucono-1,5-lactone. beta-D-Glucose + NAD+ <=> D-Glucono-1,5-lactone + NADH + H+ (R01520, EC 1.1.1.47). Catalysed by glucose 1-dehydrogenase: EIB75_11900.
beta-D-Glucose <=> D-Glucono-1,5-lactone. beta-D-Glucose + NADP+ <=> D-Glucono-1,5-lactone + NADPH + H+ (R01521, EC 1.1.1.47). Catalysed by glucose 1-dehydrogenase: EIB75_11900.
beta-D-Glucose <=> beta-D-Glucose 6-phosphate. ATP + beta-D-Glucose <=> ADP + beta-D-Glucose 6-phosphate (R01600, EC 2.7.1.2). Catalysed by glucokinase: EIB75_11460.
alpha-D-Glucose <=> alpha-D-Glucose 6-phosphate. ATP + alpha-D-Glucose <=> ADP + alpha-D-Glucose 6-phosphate (R01786, EC 2.7.1.2). Catalysed by glucokinase: EIB75_11460.
D-Glucose 1-phosphate <=> alpha-D-Glucose 6-phosphate (R00959, EC 5.4.2.2). Catalysed by phosphoglucomutase: EIB75_07435.
Butanoyl-CoA <=> Crotonoyl-CoA. Butanoyl-CoA + NAD+ <=> Crotonoyl-CoA + NADH + H+ (R01171, EC 1.3.1.44). Catalysed by enoyl-[acyl-carrier protein] reductase / trans-2-enoyl-CoA reductase (NAD+): EIB75_14310.
Pyridoxamine <=> Pyridoxal. Pyridoxamine + H2O + Oxygen <=> Pyridoxal + Ammonia + Hydrogen peroxide (R01710, EC 1.4.3.5). Catalysed by pyridoxamine 5'-phosphate oxidase: pdxH (EIB75_14145).
Pyridoxine <=> Pyridoxal. Pyridoxine + Oxygen <=> Pyridoxal + Hydrogen peroxide (R01711, EC 1.4.3.5). Catalysed by pyridoxamine 5'-phosphate oxidase: pdxH.
L-Homoserine <=> O-Phospho-L-homoserine. ATP + L-Homoserine <=> ADP + O-Phospho-L-homoserine (R01771, EC 2.7.1.39). Catalysed by homoserine kinase: EIB75_00655.
O-Phospho-L-homoserine <=> L-Threonine. O-Phospho-L-homoserine + H2O <=> L-Threonine + Orthophosphate (R01466, EC 4.2.3.1). Catalysed by threonine synthase: EIB75_00660.
meso-2,6-Diaminoheptanedioate <=> L-Lysine. meso-2,6-Diaminoheptanedioate <=> L-Lysine + CO2 (R00451, EC 4.1.1.20). Catalysed by diaminopimelate decarboxylase: lysA (EIB75_11185).
D-Allose 6-phosphate <=> D-Allulose 6-phosphate (R09030, EC 5.3.1.6). Catalysed by ribose 5-phosphate isomerase B: rpiB.
O-Phospho-L-serine <=> 3-Phosphonooxypyruvate. O-Phospho-L-serine + 2-Oxoglutarate <=> 3-Phosphonooxypyruvate + L-Glutamate (R04173, EC 2.6.1.52). Catalysed by phosphoserine aminotransferase: serC (EIB75_08960).
2,3,4,5-Tetrahydrodipicolinate <=> (2S,4S)-4-Hydroxy-2,3,4,5-tetrahydrodipicolinate. 2,3,4,5-Tetrahydrodipicolinate + NAD+ + H2O <=> (2S,4S)-4-Hydroxy-2,3,4,5-tetrahydrodipicolinate + NADH + H+ (R04198, EC 1.17.1.8). Catalysed by 4-hydroxy-tetrahydrodipicolinate reductase: dapB (EIB75_03685), dapB (EIB75_12245).
2,3,4,5-Tetrahydrodipicolinate <=> (2S,4S)-4-Hydroxy-2,3,4,5-tetrahydrodipicolinate. 2,3,4,5-Tetrahydrodipicolinate + NADP+ + H2O <=> (2S,4S)-4-Hydroxy-2,3,4,5-tetrahydrodipicolinate + NADPH + H+ (R04199, EC 1.17.1.8). Catalysed by 4-hydroxy-tetrahydrodipicolinate reductase: dapB.
N-Succinyl-LL-2,6-diaminoheptanedioate <=> N-Succinyl-2-L-amino-6-oxoheptanedioate. N-Succinyl-LL-2,6-diaminoheptanedioate + 2-Oxoglutarate <=> N-Succinyl-2-L-amino-6-oxoheptanedioate + L-Glutamate (R04475, EC 2.6.1.17). Catalysed by acetylornithine/N-succinyldiaminopimelate aminotransferase: EIB75_15765.
trans-3-Chloro-2-propene-1-ol <=> trans-3-Chloroallyl aldehyde. trans-3-Chloro-2-propene-1-ol + NAD+ <=> trans-3-Chloroallyl aldehyde + NADH + H+ (R05233, EC 1.1.1.1). Catalysed by alcohol dehydrogenase, propanol-preferring: adhP.
cis-3-Chloro-2-propene-1-ol <=> cis-3-Chloroallyl aldehyde. cis-3-Chloro-2-propene-1-ol + NAD+ <=> cis-3-Chloroallyl aldehyde + NADH + H+ (R05234, EC 1.1.1.1). Catalysed by alcohol dehydrogenase, propanol-preferring: adhP.
1-Hydroxymethylnaphthalene <=> 1-Naphthaldehyde. 1-Hydroxymethylnaphthalene + NAD+ <=> 1-Naphthaldehyde + NADH + H+ (R06917, EC 1.1.1.1). Catalysed by alcohol dehydrogenase, propanol-preferring: adhP.
(2-Naphthyl)methanol <=> 2-Naphthaldehyde. (2-Naphthyl)methanol + NAD+ <=> 2-Naphthaldehyde + NADH + H+ (R06927, EC 1.1.1.1). Catalysed by alcohol dehydrogenase, propanol-preferring: adhP.

Modules complete in this genome
Pentose phosphate pathway, non-oxidative phase, fructose-6P => ribose-5P (M00007)

Related pathways
Glycolysis / Gluconeogenesis; Citrate cycle (TCA cycle); Pentose phosphate pathway; Fructose and mannose metabolism; Ascorbate and aldarate metabolism; Purine metabolism; Glycine, serine and threonine metabolism; Lysine biosynthesis; Lysine degradation; Tyrosine metabolism; Phenylalanine metabolism; Benzoate degradation; Inositol phosphate metabolism; Pyruvate metabolism; Chloroalkane and chloroalkene degradation; Naphthalene degradation; Glyoxylate and dicarboxylate metabolism; Styrene degradation; Methane metabolism; Carbon fixation by Calvin cycle; Other carbon fixation pathways; Vitamin B6 metabolism; Nicotinate and nicotinamide metabolism; Pinene, camphor and geraniol degradation; Nitrogen metabolism; Sulfur metabolism
